Fatty acid metabolism - Bibersteinia trehalosi USDA-ARS-USMARC-192
KEGG pathway bto01212
Organism: Bibersteinia trehalosi USDA-ARS-USMARC-192 (Prokaryotes > Bacteria > other Gammaproteobacteria > Bibersteinia)
Genes are placed on KEGG's reference pathway by orthology. The organism may not use every step.
Class: Pathway map

Fatty acid biosynthesis, elongation (module M00083, complete in this genome)
1) Acetyl-[acyl-carrier protein] + Malonyl-[acyl-carrier protein] => Acetoacetyl-[acp]. Acetyl-[acyl-carrier protein] + Malonyl-[acyl-carrier protein] <=> Acetoacetyl-[acp] + CO2 + Acyl-carrier protein (R04355, EC 2.3.1.179, 2.3.1.41). Catalysed by 3-oxoacyl-[acyl-carrier-protein] synthase I: WQG_19220, WQG_22010; 3-oxoacyl-[acyl-carrier-protein] synthase II: WQG_21980.
2) Acetoacetyl-[acp] => (3R)-3-Hydroxybutanoyl-[acyl-carrier protein]. (3R)-3-Hydroxybutanoyl-[acyl-carrier protein] + NADP+ <=> Acetoacetyl-[acp] + NADPH + H+ (R04533, EC 1.1.1.100). Catalysed by 3-oxoacyl-[acyl-carrier protein] reductase: WQG_21990, WQG_3910.
3) (3R)-3-Hydroxybutanoyl-[acyl-carrier protein] => But-2-enoyl-[acyl-carrier protein]. (3R)-3-Hydroxybutanoyl-[acyl-carrier protein] <=> But-2-enoyl-[acyl-carrier protein] + H2O (R04428, EC 4.2.1.59). Catalysed by 3-hydroxyacyl-[acyl-carrier protein] dehydratase / trans-2-decenoyl-[acyl-carrier protein] isomerase: WQG_2250; 3-hydroxyacyl-[acyl-carrier-protein] dehydratase: WQG_14550.
4) But-2-enoyl-[acyl-carrier protein] => Butyryl-[acp]. Butyryl-[acp] + NAD+ <=> But-2-enoyl-[acyl-carrier protein] + NADH + H+ (R04429, EC 1.3.1.9). Catalysed by enoyl-[acyl-carrier protein] reductase I: WQG_10900; enoyl-[acyl-carrier protein] reductase II: WQG_440. Alternatively: Butyryl-[acp] + NADP+ <=> But-2-enoyl-[acyl-carrier protein] + NADPH + H+ (R04430, EC 1.3.1.10). Catalysed by enoyl-[acyl-carrier protein] reductase I: WQG_10900.
5) Butyryl-[acp] + Malonyl-[acyl-carrier protein] => 3-Oxohexanoyl-[acp]. Butyryl-[acp] + Malonyl-[acyl-carrier protein] <=> 3-Oxohexanoyl-[acp] + CO2 + Acyl-carrier protein (R04952, EC 2.3.1.179, 2.3.1.41). Catalysed by 3-oxoacyl-[acyl-carrier-protein] synthase I: WQG_19220, WQG_22010; 3-oxoacyl-[acyl-carrier-protein] synthase II: WQG_21980.
6) 3-Oxohexanoyl-[acp] => (3R)-3-Hydroxyhexanoyl-[acyl-carrier protein]. (3R)-3-Hydroxyhexanoyl-[acyl-carrier protein] + NADP+ <=> 3-Oxohexanoyl-[acp] + NADPH + H+ (R04953, EC 1.1.1.100). Catalysed by 3-oxoacyl-[acyl-carrier protein] reductase: WQG_21990, WQG_3910.
7) (3R)-3-Hydroxyhexanoyl-[acyl-carrier protein] => trans-Hex-2-enoyl-[acp]. (3R)-3-Hydroxyhexanoyl-[acyl-carrier protein] <=> trans-Hex-2-enoyl-[acp] + H2O (R04954, EC 4.2.1.59). Catalysed by 3-hydroxyacyl-[acyl-carrier protein] dehydratase / trans-2-decenoyl-[acyl-carrier protein] isomerase: WQG_2250; 3-hydroxyacyl-[acyl-carrier-protein] dehydratase: WQG_14550.
8) trans-Hex-2-enoyl-[acp] => Hexanoyl-[acp]. Hexanoyl-[acp] + NAD+ <=> trans-Hex-2-enoyl-[acp] + NADH + H+ (R04955, EC 1.3.1.9). Catalysed by enoyl-[acyl-carrier protein] reductase I: WQG_10900; enoyl-[acyl-carrier protein] reductase II: WQG_440. Alternatively: Hexanoyl-[acp] + NADP+ <=> trans-Hex-2-enoyl-[acp] + NADPH + H+ (R04956, EC 1.3.1.10). Catalysed by enoyl-[acyl-carrier protein] reductase I: WQG_10900.
9) Hexanoyl-[acp] + Malonyl-[acyl-carrier protein] => 3-Oxooctanoyl-[acp]. Hexanoyl-[acp] + Malonyl-[acyl-carrier protein] <=> 3-Oxooctanoyl-[acp] + CO2 + Acyl-carrier protein (R04957, EC 2.3.1.179, 2.3.1.41). Catalysed by 3-oxoacyl-[acyl-carrier-protein] synthase I: WQG_19220, WQG_22010; 3-oxoacyl-[acyl-carrier-protein] synthase II: WQG_21980.
10) 3-Oxooctanoyl-[acp] => (3R)-3-Hydroxyoctanoyl-[acyl-carrier protein]. (3R)-3-Hydroxyoctanoyl-[acyl-carrier protein] + NADP+ <=> 3-Oxooctanoyl-[acp] + NADPH + H+ (R04536, EC 1.1.1.100). Catalysed by 3-oxoacyl-[acyl-carrier protein] reductase: WQG_21990, WQG_3910.
11) (3R)-3-Hydroxyoctanoyl-[acyl-carrier protein] => trans-Oct-2-enoyl-[acp]. (3R)-3-Hydroxyoctanoyl-[acyl-carrier protein] <=> trans-Oct-2-enoyl-[acp] + H2O (R04537, EC 4.2.1.59). Catalysed by 3-hydroxyacyl-[acyl-carrier protein] dehydratase / trans-2-decenoyl-[acyl-carrier protein] isomerase: WQG_2250; 3-hydroxyacyl-[acyl-carrier-protein] dehydratase: WQG_14550.
12) trans-Oct-2-enoyl-[acp] => Octanoyl-[acp]. Octanoyl-[acp] + NAD+ <=> trans-Oct-2-enoyl-[acp] + NADH + H+ (R04958, EC 1.3.1.9). Catalysed by enoyl-[acyl-carrier protein] reductase I: WQG_10900; enoyl-[acyl-carrier protein] reductase II: WQG_440. Alternatively: Octanoyl-[acp] + NADP+ <=> trans-Oct-2-enoyl-[acp] + NADPH + H+ (R04959, EC 1.3.1.10). Catalysed by enoyl-[acyl-carrier protein] reductase I: WQG_10900.
13) Octanoyl-[acp] + Malonyl-[acyl-carrier protein] => 3-Oxodecanoyl-[acp]. Octanoyl-[acp] + Malonyl-[acyl-carrier protein] <=> 3-Oxodecanoyl-[acp] + CO2 + Acyl-carrier protein (R04960, EC 2.3.1.179, 2.3.1.41). Catalysed by 3-oxoacyl-[acyl-carrier-protein] synthase I: WQG_19220, WQG_22010; 3-oxoacyl-[acyl-carrier-protein] synthase II: WQG_21980.
14) 3-Oxodecanoyl-[acp] => (3R)-3-Hydroxydecanoyl-[acyl-carrier protein]. (3R)-3-Hydroxydecanoyl-[acyl-carrier protein] + NADP+ <=> 3-Oxodecanoyl-[acp] + NADPH (R04534, EC 1.1.1.100). Catalysed by 3-oxoacyl-[acyl-carrier protein] reductase: WQG_21990, WQG_3910.
15) (3R)-3-Hydroxydecanoyl-[acyl-carrier protein] => trans-Dec-2-enoyl-[acp]. (3R)-3-Hydroxydecanoyl-[acyl-carrier protein] <=> trans-Dec-2-enoyl-[acp] + H2O (R04535, EC 4.2.1.59). Catalysed by 3-hydroxyacyl-[acyl-carrier protein] dehydratase / trans-2-decenoyl-[acyl-carrier protein] isomerase: WQG_2250; 3-hydroxyacyl-[acyl-carrier-protein] dehydratase: WQG_14550.
16) trans-Dec-2-enoyl-[acp] => Decanoyl-[acp]. Decanoyl-[acp] + NAD+ <=> trans-Dec-2-enoyl-[acp] + NADH + H+ (R04961, EC 1.3.1.9). Catalysed by enoyl-[acyl-carrier protein] reductase I: WQG_10900; enoyl-[acyl-carrier protein] reductase II: WQG_440. Alternatively: Decanoyl-[acp] + NADP+ <=> trans-Dec-2-enoyl-[acp] + NADPH + H+ (R04962, EC 1.3.1.10). Catalysed by enoyl-[acyl-carrier protein] reductase I: WQG_10900.
17) Decanoyl-[acp] + Malonyl-[acyl-carrier protein] => 3-Oxododecanoyl-[acp]. Decanoyl-[acp] + Malonyl-[acyl-carrier protein] <=> 3-Oxododecanoyl-[acp] + CO2 + Acyl-carrier protein (R04963, EC 2.3.1.179, 2.3.1.41). Catalysed by 3-oxoacyl-[acyl-carrier-protein] synthase I: WQG_19220, WQG_22010; 3-oxoacyl-[acyl-carrier-protein] synthase II: WQG_21980.
18) 3-Oxododecanoyl-[acp] => (3R)-3-Hydroxydodecanoyl-[acyl-carrier protein]. (3R)-3-Hydroxydodecanoyl-[acyl-carrier protein] + NADP+ <=> 3-Oxododecanoyl-[acp] + NADPH + H+ (R04964, EC 1.1.1.100). Catalysed by 3-oxoacyl-[acyl-carrier protein] reductase: WQG_21990, WQG_3910.
19) (3R)-3-Hydroxydodecanoyl-[acyl-carrier protein] => trans-Dodec-2-enoyl-[acp]. (3R)-3-Hydroxydodecanoyl-[acyl-carrier protein] <=> trans-Dodec-2-enoyl-[acp] + H2O (R04965, EC 4.2.1.59). Catalysed by 3-hydroxyacyl-[acyl-carrier protein] dehydratase / trans-2-decenoyl-[acyl-carrier protein] isomerase: WQG_2250; 3-hydroxyacyl-[acyl-carrier-protein] dehydratase: WQG_14550.
20) trans-Dodec-2-enoyl-[acp] => Dodecanoyl-[acyl-carrier protein]. Dodecanoyl-[acyl-carrier protein] + NAD+ <=> trans-Dodec-2-enoyl-[acp] + NADH + H+ (R04724, EC 1.3.1.9). Catalysed by enoyl-[acyl-carrier protein] reductase I: WQG_10900; enoyl-[acyl-carrier protein] reductase II: WQG_440. Alternatively: Dodecanoyl-[acyl-carrier protein] + NADP+ <=> trans-Dodec-2-enoyl-[acp] + NADPH + H+ (R04725, EC 1.3.1.10). Catalysed by enoyl-[acyl-carrier protein] reductase I: WQG_10900.
21) Dodecanoyl-[acyl-carrier protein] + Malonyl-[acyl-carrier protein] => 3-Oxotetradecanoyl-[acp]. Dodecanoyl-[acyl-carrier protein] + Malonyl-[acyl-carrier protein] <=> 3-Oxotetradecanoyl-[acp] + CO2 + Acyl-carrier protein (R04726, EC 2.3.1.179, 2.3.1.41). Catalysed by 3-oxoacyl-[acyl-carrier-protein] synthase I: WQG_19220, WQG_22010; 3-oxoacyl-[acyl-carrier-protein] synthase II: WQG_21980.
22) 3-Oxotetradecanoyl-[acp] => (3R)-3-Hydroxytetradecanoyl-[acyl-carrier protein]. (3R)-3-Hydroxytetradecanoyl-[acyl-carrier protein] + NADP+ <=> 3-Oxotetradecanoyl-[acp] + NADPH + H+ (R04566, EC 1.1.1.100). Catalysed by 3-oxoacyl-[acyl-carrier protein] reductase: WQG_21990, WQG_3910.
23) (3R)-3-Hydroxytetradecanoyl-[acyl-carrier protein] => trans-Tetradec-2-enoyl-[acp]. (3R)-3-Hydroxytetradecanoyl-[acyl-carrier protein] <=> trans-Tetradec-2-enoyl-[acp] + H2O (R04568, EC 4.2.1.59). Catalysed by 3-hydroxyacyl-[acyl-carrier protein] dehydratase / trans-2-decenoyl-[acyl-carrier protein] isomerase: WQG_2250; 3-hydroxyacyl-[acyl-carrier-protein] dehydratase: WQG_14550.
24) trans-Tetradec-2-enoyl-[acp] => Tetradecanoyl-[acp]. Tetradecanoyl-[acp] + NAD+ <=> trans-Tetradec-2-enoyl-[acp] + NADH + H+ (R04966, EC 1.3.1.9). Catalysed by enoyl-[acyl-carrier protein] reductase I: WQG_10900; enoyl-[acyl-carrier protein] reductase II: WQG_440. Alternatively: Tetradecanoyl-[acp] + NADP+ <=> trans-Tetradec-2-enoyl-[acp] + NADPH + H+ (R04967, EC 1.3.1.10). Catalysed by enoyl-[acyl-carrier protein] reductase I: WQG_10900.
25) Tetradecanoyl-[acp] + Malonyl-[acyl-carrier protein] => 3-Oxohexadecanoyl-[acp]. Tetradecanoyl-[acp] + Malonyl-[acyl-carrier protein] <=> 3-Oxohexadecanoyl-[acp] + CO2 + Acyl-carrier protein (R04968, EC 2.3.1.179, 2.3.1.41). Catalysed by 3-oxoacyl-[acyl-carrier-protein] synthase I: WQG_19220, WQG_22010; 3-oxoacyl-[acyl-carrier-protein] synthase II: WQG_21980.
26) 3-Oxohexadecanoyl-[acp] => (3R)-3-Hydroxypalmitoyl-[acyl-carrier protein]. (3R)-3-Hydroxypalmitoyl-[acyl-carrier protein] + NADP+ <=> 3-Oxohexadecanoyl-[acp] + NADPH + H+ (R04543, EC 1.1.1.100). Catalysed by 3-oxoacyl-[acyl-carrier protein] reductase: WQG_21990, WQG_3910.
27) (3R)-3-Hydroxypalmitoyl-[acyl-carrier protein] => trans-Hexadec-2-enoyl-[acp]. (3R)-3-Hydroxypalmitoyl-[acyl-carrier protein] <=> trans-Hexadec-2-enoyl-[acp] + H2O (R04544, EC 4.2.1.59). Catalysed by 3-hydroxyacyl-[acyl-carrier protein] dehydratase / trans-2-decenoyl-[acyl-carrier protein] isomerase: WQG_2250; 3-hydroxyacyl-[acyl-carrier-protein] dehydratase: WQG_14550.
28) trans-Hexadec-2-enoyl-[acp] => Hexadecanoyl-[acp]. Hexadecanoyl-[acp] + NAD+ <=> trans-Hexadec-2-enoyl-[acp] + NADH + H+ (R04969, EC 1.3.1.9). Catalysed by enoyl-[acyl-carrier protein] reductase I: WQG_10900; enoyl-[acyl-carrier protein] reductase II: WQG_440. Alternatively: Hexadecanoyl-[acp] + NADP+ <=> trans-Hexadec-2-enoyl-[acp] + NADPH + H+ (R04970, EC 1.3.1.10). Catalysed by enoyl-[acyl-carrier protein] reductase I: WQG_10900.

Fatty acid biosynthesis, initiation (module M00082, complete in this genome)
1) Acetyl-CoA => Malonyl-CoA. ATP + Acetyl-CoA + HCO3- <=> ADP + Orthophosphate + Malonyl-CoA (R00742, EC 6.4.1.2). Catalysed by acetyl-CoA carboxylase, biotin carboxylase subunit: WQG_4540; acetyl-CoA carboxylase carboxyl transferase subunit alpha: WQG_21250; acetyl-CoA carboxylase carboxyl transferase subunit beta: WQG_10010; acetyl-CoA carboxylase biotin carboxyl carrier protein: WQG_4530.
2) Malonyl-CoA => Malonyl-[acyl-carrier protein]. Malonyl-CoA + Acyl-carrier protein <=> CoA + Malonyl-[acyl-carrier protein] (R01626, EC 2.3.1.39). Catalysed by [acyl-carrier-protein] S-malonyltransferase: WQG_3900.
3) From the substrate of step 1: Acetyl-CoA => Acetyl-[acyl-carrier protein]. Reaction R01624. No gene is listed for this step.
4) Acetyl-[acyl-carrier protein] + Malonyl-[acyl-carrier protein] => Acetoacetyl-[acp]. Reaction R04355 (WQG_19220, WQG_22010, WQG_21980), as in step 1 of module M00083.
- Alternative to steps 3-4: Acetyl-CoA + Malonyl-[acyl-carrier protein] => Acetoacetyl-[acp]. Acetyl-CoA + Malonyl-[acyl-carrier protein] <=> Acetoacetyl-[acp] + CoA + CO2 (R10707, EC 2.3.1.180). Catalysed by 3-oxoacyl-[acyl-carrier-protein] synthase III: WQG_19160.

beta-Oxidation (module M00087, partly present)
1) Palmitoyl-CoA => trans-Hexadec-2-enoyl-CoA. Reaction R01279. No gene is listed for this step.
2) trans-Hexadec-2-enoyl-CoA <=> (S)-3-Hydroxyhexadecanoyl-CoA. (S)-3-Hydroxyhexadecanoyl-CoA <=> trans-Hexadec-2-enoyl-CoA + H2O (R04738, EC 4.2.1.17). Catalysed by 3-hydroxyacyl-CoA dehydrogenase / enoyl-CoA hydratase / 3-hydroxybutyryl-CoA epimerase: WQG_9520.
3) (S)-3-Hydroxyhexadecanoyl-CoA <=> 3-Oxopalmitoyl-CoA. (S)-3-Hydroxyhexadecanoyl-CoA + NAD+ <=> 3-Oxopalmitoyl-CoA + NADH + H+ (R04737, EC 1.1.1.35). Catalysed by 3-hydroxyacyl-CoA dehydrogenase / enoyl-CoA hydratase / 3-hydroxybutyryl-CoA epimerase: WQG_9520.
4) 3-Oxopalmitoyl-CoA <=> Tetradecanoyl-CoA + Acetyl-CoA. Tetradecanoyl-CoA + Acetyl-CoA <=> CoA + 3-Oxopalmitoyl-CoA (R03991, EC 2.3.1.16). Catalysed by acetyl-CoA acyltransferase: WQG_9510.
5) Tetradecanoyl-CoA => trans-Tetradec-2-enoyl-CoA. Reaction R03990. No gene is listed for this step.
6) trans-Tetradec-2-enoyl-CoA <=> (S)-3-Hydroxytetradecanoyl-CoA. (S)-3-Hydroxytetradecanoyl-CoA <=> trans-Tetradec-2-enoyl-CoA + H2O (R04740, EC 4.2.1.17). Catalysed by 3-hydroxyacyl-CoA dehydrogenase / enoyl-CoA hydratase / 3-hydroxybutyryl-CoA epimerase: WQG_9520.
7) (S)-3-Hydroxytetradecanoyl-CoA <=> 3-Oxotetradecanoyl-CoA. (S)-3-Hydroxytetradecanoyl-CoA + NAD+ <=> 3-Oxotetradecanoyl-CoA + NADH (R04739, EC 1.1.1.35). Catalysed by 3-hydroxyacyl-CoA dehydrogenase / enoyl-CoA hydratase / 3-hydroxybutyryl-CoA epimerase: WQG_9520.
8) 3-Oxotetradecanoyl-CoA <=> Lauroyl-CoA + Acetyl-CoA. Lauroyl-CoA + Acetyl-CoA <=> CoA + 3-Oxotetradecanoyl-CoA (R03858, EC 2.3.1.16). Catalysed by acetyl-CoA acyltransferase: WQG_9510.
9) Lauroyl-CoA => 2-trans-Dodecenoyl-CoA. Reaction R03857. No gene is listed for this step.
10) 2-trans-Dodecenoyl-CoA <=> (S)-3-Hydroxydodecanoyl-CoA. (S)-3-Hydroxydodecanoyl-CoA <=> 2-trans-Dodecenoyl-CoA + H2O (R04170, EC 4.2.1.17). Catalysed by 3-hydroxyacyl-CoA dehydrogenase / enoyl-CoA hydratase / 3-hydroxybutyryl-CoA epimerase: WQG_9520.
11) (S)-3-Hydroxydodecanoyl-CoA <=> 3-Oxododecanoyl-CoA. (S)-3-Hydroxydodecanoyl-CoA + NAD+ <=> 3-Oxododecanoyl-CoA + NADH + H+ (R04741, EC 1.1.1.35). Catalysed by 3-hydroxyacyl-CoA dehydrogenase / enoyl-CoA hydratase / 3-hydroxybutyryl-CoA epimerase: WQG_9520.
12) 3-Oxododecanoyl-CoA <=> Decanoyl-CoA + Acetyl-CoA. Decanoyl-CoA + Acetyl-CoA <=> CoA + 3-Oxododecanoyl-CoA (R04742, EC 2.3.1.16). Catalysed by acetyl-CoA acyltransferase: WQG_9510.
13) Decanoyl-CoA => trans-Dec-2-enoyl-CoA. Reaction R04754. No gene is listed for this step.
14) trans-Dec-2-enoyl-CoA <=> (S)-Hydroxydecanoyl-CoA. (S)-Hydroxydecanoyl-CoA <=> trans-Dec-2-enoyl-CoA + H2O (R04744, EC 4.2.1.17). Catalysed by 3-hydroxyacyl-CoA dehydrogenase / enoyl-CoA hydratase / 3-hydroxybutyryl-CoA epimerase: WQG_9520.
15) (S)-Hydroxydecanoyl-CoA <=> 3-Oxodecanoyl-CoA. Reaction R04743. No gene is listed for this step.
16) 3-Oxodecanoyl-CoA <=> Octanoyl-CoA + Acetyl-CoA. Octanoyl-CoA + Acetyl-CoA <=> CoA + 3-Oxodecanoyl-CoA (R03778, EC 2.3.1.16). Catalysed by acetyl-CoA acyltransferase: WQG_9510.
17) Octanoyl-CoA => trans-Oct-2-enoyl-CoA. Reaction R03777. No gene is listed for this step.
18) trans-Oct-2-enoyl-CoA <=> (S)-3-Hydroxyoctanoyl-CoA. (S)-3-Hydroxyoctanoyl-CoA <=> trans-Oct-2-enoyl-CoA + H2O (R04746, EC 4.2.1.17). Catalysed by 3-hydroxyacyl-CoA dehydrogenase / enoyl-CoA hydratase / 3-hydroxybutyryl-CoA epimerase: WQG_9520.
19) (S)-3-Hydroxyoctanoyl-CoA <=> 3-Oxooctanoyl-CoA. (S)-3-Hydroxyoctanoyl-CoA + NAD+ <=> 3-Oxooctanoyl-CoA + NADH + H+ (R04745, EC 1.1.1.35). Catalysed by 3-hydroxyacyl-CoA dehydrogenase / enoyl-CoA hydratase / 3-hydroxybutyryl-CoA epimerase: WQG_9520.
20) 3-Oxooctanoyl-CoA <=> Hexanoyl-CoA + Acetyl-CoA. Hexanoyl-CoA + Acetyl-CoA <=> CoA + 3-Oxooctanoyl-CoA (R04747, EC 2.3.1.16). Catalysed by acetyl-CoA acyltransferase: WQG_9510.
21) Hexanoyl-CoA => trans-Hex-2-enoyl-CoA. Reaction R04751. No gene is listed for this step.
22) trans-Hex-2-enoyl-CoA <=> (S)-Hydroxyhexanoyl-CoA. (S)-Hydroxyhexanoyl-CoA <=> trans-Hex-2-enoyl-CoA + H2O (R04749, EC 4.2.1.17). Catalysed by 3-hydroxyacyl-CoA dehydrogenase / enoyl-CoA hydratase / 3-hydroxybutyryl-CoA epimerase: WQG_9520.
23) (S)-Hydroxyhexanoyl-CoA <=> 3-Oxohexanoyl-CoA. (S)-Hydroxyhexanoyl-CoA + NAD+ <=> 3-Oxohexanoyl-CoA + NADH + H+ (R04748, EC 1.1.1.35). Catalysed by 3-hydroxyacyl-CoA dehydrogenase / enoyl-CoA hydratase / 3-hydroxybutyryl-CoA epimerase: WQG_9520.
24) 3-Oxohexanoyl-CoA <=> Butanoyl-CoA + Acetyl-CoA. Acetyl-CoA + Butanoyl-CoA <=> CoA + 3-Oxohexanoyl-CoA (R01177, EC 2.3.1.16, 2.3.1.9). Catalysed by acetyl-CoA C-acetyltransferase: WQG_8670; acetyl-CoA acyltransferase: WQG_9510.
25) Butanoyl-CoA <=> Crotonoyl-CoA. Reaction R01175. No gene is listed for this step.
26) Crotonoyl-CoA <=> (S)-3-Hydroxybutanoyl-CoA. (S)-3-Hydroxybutanoyl-CoA <=> Crotonoyl-CoA + H2O (R03026, EC 4.2.1.17). Catalysed by 3-hydroxyacyl-CoA dehydrogenase / enoyl-CoA hydratase / 3-hydroxybutyryl-CoA epimerase: WQG_9520.
27) (S)-3-Hydroxybutanoyl-CoA <=> Acetoacetyl-CoA. (S)-3-Hydroxybutanoyl-CoA + NAD+ <=> Acetoacetyl-CoA + NADH + H+ (R01975, EC 1.1.1.35). Catalysed by 3-hydroxyacyl-CoA dehydrogenase / enoyl-CoA hydratase / 3-hydroxybutyryl-CoA epimerase: WQG_9520.
28) Acetoacetyl-CoA <=> Acetyl-CoA. 2 Acetyl-CoA <=> CoA + Acetoacetyl-CoA (R00238, EC 2.3.1.16, 2.3.1.9). Catalysed by acetyl-CoA C-acetyltransferase: WQG_8670; acetyl-CoA acyltransferase: WQG_9510.

Further reactions
- Hexadecanoic acid => Palmitoyl-CoA. ATP + Hexadecanoic acid + CoA <=> AMP + Palmitoyl-CoA + Diphosphate (R01280, EC 6.2.1.3). Catalysed by long-chain-fatty-acid---CoA ligase: WQG_14200, WQG_21210.
- Hexadecanoyl-[acp] => 3-Oxostearoyl-[acp]. Hexadecanoyl-[acp] + Malonyl-[acyl-carrier protein] <=> 3-Oxostearoyl-[acp] + Acyl-carrier protein + CO2 (R07762, EC 2.3.1.179, 2.3.1.41). Catalysed by 3-oxoacyl-[acyl-carrier-protein] synthase I: WQG_19220, WQG_22010; 3-oxoacyl-[acyl-carrier-protein] synthase II: WQG_21980.
- 3-Oxostearoyl-[acp] => (3R)-3-Hydroxyoctadecanoyl-[acyl-carrier protein]. 3-Oxostearoyl-[acp] + NADPH + H+ <=> (3R)-3-Hydroxyoctadecanoyl-[acyl-carrier protein] + NADP+ (R07763, EC 1.1.1.100). Catalysed by 3-oxoacyl-[acyl-carrier protein] reductase: WQG_21990, WQG_3910.
- (3R)-3-Hydroxyoctadecanoyl-[acyl-carrier protein] => (2E)-Octadecenoyl-[acp]. (3R)-3-Hydroxyoctadecanoyl-[acyl-carrier protein] <=> (2E)-Octadecenoyl-[acp] + H2O (R07764, EC 2.3.1.-, 4.2.1.-). Catalysed by 3-hydroxyacyl-[acyl-carrier-protein] dehydratase: WQG_14550.
- (2E)-Octadecenoyl-[acp] => Octadecanoyl-[acyl-carrier protein]. (2E)-Octadecenoyl-[acp] + NADH + H+ <=> Octadecanoyl-[acyl-carrier protein] + NAD+ (R07765, EC 1.3.1.9). Catalysed by enoyl-[acyl-carrier protein] reductase I: WQG_10900; enoyl-[acyl-carrier protein] reductase II: WQG_440.

Modules complete in this genome
- beta-Oxidation, acyl-CoA synthesis (M00086)
- Fatty acid biosynthesis, initiation (M00082)
- Fatty acid biosynthesis, elongation (M00083)
